Metabolic pathways - Sphaerospermopsis torques-reginae (part 2 of 6)
KEGG pathway stoq01100
Organism: Sphaerospermopsis torques-reginae (Prokaryotes > Bacteria > Cyanobacteriota > Sphaerospermopsis)
Derived from the reference map by orthology, which does not show that the pathway is active here.
Only part of this genome's gene assignments is listed here.

[Lysine biosynthesis, DAP aminotransferase pathway, aspartate => lysine (module M00527, complete in this genome)]
4. (2S,4S)-4-Hydroxy-2,3,4,5-tetrahydrodipicolinate <=> 2,3,4,5-Tetrahydrodipicolinate. 2,3,4,5-Tetrahydrodipicolinate + NAD+ + H2O <=> (2S,4S)-4-Hydroxy-2,3,4,5-tetrahydrodipicolinate + NADH + H+ (R04198, EC 1.17.1.8). Catalysed by 4-hydroxy-tetrahydrodipicolinate reductase: dapB (K2F26_09305). Alternatively: 2,3,4,5-Tetrahydrodipicolinate + NADP+ + H2O <=> (2S,4S)-4-Hydroxy-2,3,4,5-tetrahydrodipicolinate + NADPH + H+ (R04199, EC 1.17.1.8). Catalysed by 4-hydroxy-tetrahydrodipicolinate reductase: dapB.
5. 2,3,4,5-Tetrahydrodipicolinate <=> LL-2,6-Diaminoheptanedioate. LL-2,6-Diaminoheptanedioate + 2-Oxoglutarate <=> 2,3,4,5-Tetrahydrodipicolinate + L-Glutamate + H2O (R07613, EC 2.6.1.83). Catalysed by LL-diaminopimelate aminotransferase: K2F26_00410, K2F26_17860.
6. LL-2,6-Diaminoheptanedioate <=> meso-2,6-Diaminoheptanedioate (R02735, EC 5.1.1.7). Catalysed by diaminopimelate epimerase: dapF (K2F26_00160).
7. meso-2,6-Diaminoheptanedioate <=> L-Lysine. meso-2,6-Diaminoheptanedioate <=> L-Lysine + CO2 (R00451, EC 4.1.1.20). Catalysed by diaminopimelate decarboxylase: lysA (K2F26_00855), K2F26_23440.

[PreQ1 biosynthesis, GTP => 7-Aminomethyl-7-deazaguanine (module M00988, complete in this genome)]
1. GTP <=> Formamidopyrimidine nucleoside triphosphate. Reaction R00428 (folE), as in step 1 of module M00126.
2. Formamidopyrimidine nucleoside triphosphate <=> 2,5-Diaminopyrimidine nucleoside triphosphate. Reaction R05046 (folE), as in step 2 of module M00126.
3. 2,5-Diaminopyrimidine nucleoside triphosphate <=> 2,5-Diamino-6-(5'-triphosphoryl-3',4'-trihydroxy-2'-oxopentyl)-amino-4-oxopyrimidine. Reaction R05048 (folE), as in step 3 of module M00126.
4. 2,5-Diamino-6-(5'-triphosphoryl-3',4'-trihydroxy-2'-oxopentyl)-amino-4-oxopyrimidine <=> 7,8-Dihydroneopterin 3'-triphosphate. Reaction R04639 (folE), as in step 4 of module M00126.
5. 7,8-Dihydroneopterin 3'-triphosphate <=> 6-Carboxy-5,6,7,8-tetrahydropterin. 7,8-Dihydroneopterin 3'-triphosphate + H2O <=> 6-Carboxy-5,6,7,8-tetrahydropterin + Acetaldehyde + Triphosphate (R09959, EC 4.1.2.50). Catalysed by 6-pyruvoyltetrahydropterin/6-carboxytetrahydropterin synthase: K2F26_09490, queD (K2F26_11260).
6. 6-Carboxy-5,6,7,8-tetrahydropterin <=> 7-Carboxy-7-carbaguanine. 6-Carboxy-5,6,7,8-tetrahydropterin <=> 7-Carboxy-7-carbaguanine + Ammonia (R10002, EC 4.3.99.3). Catalysed by 7-carboxy-7-deazaguanine synthase: K2F26_13375.
7. 7-Carboxy-7-carbaguanine <=> 7-Cyano-7-carbaguanine. 2 ATP + Ammonia + 7-Carboxy-7-carbaguanine <=> 2 AMP + 2 Diphosphate + 7-Cyano-7-carbaguanine (R09978, EC 6.3.4.20). Catalysed by 7-cyano-7-deazaguanine synthase: queC (K2F26_05775).
8. 7-Cyano-7-carbaguanine <=> 7-Aminomethyl-7-carbaguanine. 7-Aminomethyl-7-carbaguanine + 2 NADP+ <=> 7-Cyano-7-carbaguanine + 2 NADPH + 2 H+ (R07605, EC 1.7.1.13). Catalysed by 7-cyano-7-deazaguanine reductase: queF (K2F26_12035).

[Citrate cycle, first carbon oxidation, oxaloacetate => 2-oxoglutarate (module M00010, complete in this genome)]
1. Oxaloacetate + Acetyl-CoA <=> Citrate. Citrate + CoA <=> Acetyl-CoA + H2O + Oxaloacetate (R00351, EC 2.3.3.1). Catalysed by citrate synthase: K2F26_01860.
2. Citrate <=> Isocitrate. Citrate <=> cis-Aconitate + H2O (R01325, EC 4.2.1.3). Catalysed by aconitate hydratase 2 / 2-methylisocitrate dehydratase: acnB (K2F26_00475). Then: Isocitrate <=> cis-Aconitate + H2O (R01900, EC 4.2.1.3). Catalysed by aconitate hydratase 2 / 2-methylisocitrate dehydratase: acnB. Alternatively: Citrate <=> Isocitrate (R01324, EC 4.2.1.3). Catalysed by aconitate hydratase 2 / 2-methylisocitrate dehydratase: acnB.
3. Isocitrate <=> 2-Oxoglutarate. Isocitrate + NADP+ <=> Oxalosuccinate + NADPH + H+ (R01899, EC 1.1.1.42). Catalysed by isocitrate dehydrogenase: K2F26_04410. Then: Oxalosuccinate <=> 2-Oxoglutarate + CO2 (R00268, EC 1.1.1.42). Catalysed by isocitrate dehydrogenase: K2F26_04410. Alternatively: Isocitrate + NADP+ <=> 2-Oxoglutarate + CO2 + NADPH + H+ (R00267, EC 1.1.1.42). Catalysed by isocitrate dehydrogenase: K2F26_04410.

[UDP-MurNAc biosynthesis, Fru-6P => UDP-MurNAc (module M00995, complete in this genome)]
1. D-Fructose 6-phosphate <=> D-Glucosamine 6-phosphate. L-Glutamine + D-Fructose 6-phosphate <=> L-Glutamate + D-Glucosamine 6-phosphate (R00768, EC 2.6.1.16). Catalysed by glutamine---fructose-6-phosphate transaminase (isomerizing): glmS (K2F26_18230).
2. D-Glucosamine 6-phosphate <=> alpha-D-Glucosamine 1-phosphate. alpha-D-Glucosamine 1-phosphate <=> D-Glucosamine 6-phosphate (R02060, EC 5.4.2.10). Catalysed by phosphoglucosamine mutase: glmM (K2F26_10515).
3. alpha-D-Glucosamine 1-phosphate <=> N-Acetyl-alpha-D-glucosamine 1-phosphate. Acetyl-CoA + alpha-D-Glucosamine 1-phosphate <=> CoA + N-Acetyl-alpha-D-glucosamine 1-phosphate (R05332, EC 2.3.1.157). Catalysed by bifunctional UDP-N-acetylglucosamine pyrophosphorylase / glucosamine-1-phosphate N-acetyltransferase: glmU (K2F26_06775).
4. N-Acetyl-alpha-D-glucosamine 1-phosphate <=> UDP-N-acetyl-alpha-D-glucosamine. UTP + N-Acetyl-alpha-D-glucosamine 1-phosphate <=> Diphosphate + UDP-N-acetyl-alpha-D-glucosamine (R00416, EC 2.7.7.23). Catalysed by bifunctional UDP-N-acetylglucosamine pyrophosphorylase / glucosamine-1-phosphate N-acetyltransferase: glmU.
5. UDP-N-acetyl-alpha-D-glucosamine <=> UDP-N-acetyl-3-(1-carboxyvinyl)-D-glucosamine. Phosphoenolpyruvate + UDP-N-acetyl-alpha-D-glucosamine <=> UDP-N-acetyl-3-(1-carboxyvinyl)-D-glucosamine + Orthophosphate (R00660, EC 2.5.1.7). Catalysed by UDP-N-acetylglucosamine 1-carboxyvinyltransferase: murA (K2F26_04280).
6. UDP-N-acetyl-3-(1-carboxyvinyl)-D-glucosamine <=> UDP-N-acetylmuramate. UDP-N-acetylmuramate + NAD+ <=> UDP-N-acetyl-3-(1-carboxyvinyl)-D-glucosamine + NADH + H+ (R03191, EC 1.3.1.98). Catalysed by UDP-N-acetylmuramate dehydrogenase: murB (K2F26_13625). Alternatively: UDP-N-acetylmuramate + NADP+ <=> UDP-N-acetyl-3-(1-carboxyvinyl)-D-glucosamine + NADPH + H+ (R03192, EC 1.3.1.98). Catalysed by UDP-N-acetylmuramate dehydrogenase: murB.

[Tryptophan biosynthesis, chorismate => tryptophan (module M00023, complete in this genome)]
1. Chorismate <=> Anthranilate. Chorismate + Ammonia <=> Anthranilate + Pyruvate + H2O (R00985, EC 4.1.3.27). Catalysed by anthranilate synthase component I: trpE (K2F26_07355); anthranilate synthase component II: K2F26_03320. Alternatively: Chorismate + L-Glutamine <=> Anthranilate + Pyruvate + L-Glutamate (R00986, EC 4.1.3.27). Catalysed by anthranilate synthase component I: trpE; anthranilate synthase component II: K2F26_03320.
2. Anthranilate <=> N-(5-Phospho-D-ribosyl)anthranilate. N-(5-Phospho-D-ribosyl)anthranilate + Diphosphate <=> Anthranilate + 5-Phospho-alpha-D-ribose 1-diphosphate (R01073, EC 2.4.2.18). Catalysed by anthranilate phosphoribosyltransferase: trpD (K2F26_16935).
3. N-(5-Phospho-D-ribosyl)anthranilate <=> 1-(2-Carboxyphenylamino)-1-deoxy-D-ribulose 5-phosphate (R03509, EC 5.3.1.24). Catalysed by phosphoribosylanthranilate isomerase: K2F26_22910.
4. 1-(2-Carboxyphenylamino)-1-deoxy-D-ribulose 5-phosphate <=> Indoleglycerol phosphate. 1-(2-Carboxyphenylamino)-1-deoxy-D-ribulose 5-phosphate <=> Indoleglycerol phosphate + CO2 + H2O (R03508, EC 4.1.1.48). Catalysed by indole-3-glycerol phosphate synthase: trpC (K2F26_03490), trpC (K2F26_18075).
5. Indoleglycerol phosphate <=> L-Tryptophan. L-Serine + Indoleglycerol phosphate <=> L-Tryptophan + D-Glyceraldehyde 3-phosphate + H2O (R02722, EC 4.2.1.20). Catalysed by tryptophan synthase alpha chain: trpA (K2F26_11190); tryptophan synthase beta chain: trpB (K2F26_22495).

[Threonine biosynthesis, aspartate => homoserine => threonine (module M00018, complete in this genome)]
1. L-Aspartate <=> 4-Phospho-L-aspartate. Reaction R00480 (K2F26_00565), as in step 1 of module M00527.
2. 4-Phospho-L-aspartate <=> L-Aspartate 4-semialdehyde. Reaction R02291 (K2F26_21755), as in step 2 of module M00527.
3. L-Aspartate 4-semialdehyde <=> L-Homoserine. L-Homoserine + NAD+ <=> L-Aspartate 4-semialdehyde + NADH + H+ (R01773, EC 1.1.1.3). Catalysed by homoserine dehydrogenase: K2F26_20460. Alternatively: L-Homoserine + NADP+ <=> L-Aspartate 4-semialdehyde + NADPH + H+ (R01775, EC 1.1.1.3). Catalysed by homoserine dehydrogenase: K2F26_20460.
4. L-Homoserine <=> O-Phospho-L-homoserine. ATP + L-Homoserine <=> ADP + O-Phospho-L-homoserine (R01771, EC 2.7.1.39). Catalysed by homoserine kinase: thrB (K2F26_07250).
5. O-Phospho-L-homoserine <=> L-Threonine. O-Phospho-L-homoserine + H2O <=> L-Threonine + Orthophosphate (R01466, EC 4.2.3.1). Catalysed by threonine synthase: thrC (K2F26_04070), thrC (K2F26_04690).

[Ornithine-ammonia cycle (module M00978, complete in this genome)]
1. Ammonia <=> L-Glutamine. ATP + L-Glutamate + Ammonia <=> ADP + Orthophosphate + L-Glutamine (R00253, EC 6.3.1.2). Catalysed by glutamine synthetase: glnA (K2F26_22720).
2. L-Glutamine <=> Carbamoyl phosphate. 2 ATP + L-Glutamine + HCO3- + H2O <=> 2 ADP + Orthophosphate + L-Glutamate + Carbamoyl phosphate (R00575, EC 6.3.5.5). Catalysed by carbamoyl-phosphate synthase large subunit: carB (K2F26_08030); carbamoyl-phosphate synthase small subunit: carA (K2F26_16955).
3. Carbamoyl phosphate <=> L-Citrulline. Carbamoyl phosphate + L-Ornithine <=> Orthophosphate + L-Citrulline (R01398, EC 2.1.3.3). Catalysed by ornithine carbamoyltransferase: argF (K2F26_14210).
4. L-Citrulline <=> N-(L-Arginino)succinate. ATP + L-Citrulline + L-Aspartate <=> AMP + Diphosphate + N-(L-Arginino)succinate (R01954, EC 6.3.4.5). Catalysed by argininosuccinate synthase: K2F26_13190.
5. N-(L-Arginino)succinate <=> L-Arginine. N-(L-Arginino)succinate <=> Fumarate + L-Arginine (R01086, EC 4.3.2.1). Catalysed by argininosuccinate lyase: argH (K2F26_18835).
6. L-Arginine <=> CO2 + Ammonia. L-Arginine + 2 H2O <=> L-Ornithine + CO2 + 2 Ammonia (R13308, EC 3.5.3.27). Catalysed by arginine dihydrolase / ornithine cyclodeaminase: K2F26_24210.

[Ornithine biosynthesis, glutamate => ornithine (module M00028, complete in this genome)]
1. L-Glutamate <=> N-Acetyl-L-glutamate. Acetyl-CoA + L-Glutamate <=> CoA + N-Acetyl-L-glutamate (R00259, EC 2.3.1.1). Catalysed by glutamate N-acetyltransferase / amino-acid N-acetyltransferase: argJ (K2F26_19245).
2. N-Acetyl-L-glutamate <=> N-Acetyl-L-glutamate 5-phosphate. ATP + N-Acetyl-L-glutamate <=> ADP + N-Acetyl-L-glutamate 5-phosphate (R02649, EC 2.7.2.8). Catalysed by acetylglutamate kinase: argB (K2F26_22050).
3. N-Acetyl-L-glutamate 5-phosphate <=> N-Acetyl-L-glutamate 5-semialdehyde. N-Acetyl-L-glutamate 5-semialdehyde + Orthophosphate + NADP+ <=> N-Acetyl-L-glutamate 5-phosphate + NADPH + H+ (R03443, EC 1.2.1.38). Catalysed by N-acetyl-gamma-glutamyl-phosphate reductase: argC (K2F26_18495).
4. N-Acetyl-L-glutamate 5-semialdehyde <=> N-Acetylornithine. N-Acetylornithine + 2-Oxoglutarate <=> N-Acetyl-L-glutamate 5-semialdehyde + L-Glutamate (R02283, EC 2.6.1.11). Catalysed by acetylornithine/N-succinyldiaminopimelate aminotransferase: K2F26_02430.
5. N-Acetylornithine <=> L-Ornithine. N-Acetylornithine + L-Glutamate <=> L-Ornithine + N-Acetyl-L-glutamate (R02282, EC 2.3.1.35). Catalysed by glutamate N-acetyltransferase / amino-acid N-acetyltransferase: argJ.

[Guanine ribonucleotide biosynthesis, IMP => GDP,GTP (module M00050, complete in this genome)]
1. IMP <=> Xanthosine 5'-phosphate. IMP + NAD+ + H2O <=> Xanthosine 5'-phosphate + NADH + H+ (R01130, EC 1.1.1.205). Catalysed by IMP dehydrogenase: K2F26_17285.
2. Xanthosine 5'-phosphate <=> GMP. ATP + Xanthosine 5'-phosphate + Ammonia <=> AMP + Diphosphate + GMP (R01230, EC 6.3.5.2). Catalysed by GMP synthase (glutamine-hydrolysing): guaA (K2F26_11270). Alternatively: ATP + Xanthosine 5'-phosphate + L-Glutamine + H2O <=> AMP + Diphosphate + GMP + L-Glutamate (R01231, EC 6.3.5.2). Catalysed by GMP synthase (glutamine-hydrolysing): guaA.
3. GMP <=> GDP. ATP + GMP <=> ADP + GDP (R00332, EC 2.7.4.8). Catalysed by guanylate kinase: gmk (K2F26_15795).
4. GDP <=> GTP. ATP + GDP <=> ADP + GTP (R00330, EC 2.7.4.6). Catalysed by nucleoside-diphosphate kinase: ndk (K2F26_21995).

[Pyrimidine ribonucleotide biosynthesis, UMP => UDP/UTP,CDP/CTP (module M00052, complete in this genome)]
1. UMP <=> UDP. ATP + UMP <=> ADP + UDP (R00158, EC 2.7.4.22). Catalysed by uridylate kinase: pyrH (K2F26_11495).
2. UDP <=> UTP. ATP + UDP <=> ADP + UTP (R00156, EC 2.7.4.6). Catalysed by nucleoside-diphosphate kinase: ndk.
3. UTP <=> CTP. ATP + UTP + Ammonia <=> ADP + Orthophosphate + CTP (R00571, EC 6.3.4.2). Catalysed by CTP synthase: K2F26_24150. Alternatively: ATP + UTP + L-Glutamine + H2O <=> ADP + Orthophosphate + CTP + L-Glutamate (R00573, EC 6.3.4.2). Catalysed by CTP synthase: K2F26_24150.
4. CTP <=> CDP. ATP + CDP <=> ADP + CTP (R00570, EC 2.7.4.6). Catalysed by nucleoside-diphosphate kinase: ndk.

[NAD biosynthesis, aspartate => quinolinate => NAD (module M00115, complete in this genome)]
1. L-Aspartate <=> Iminoaspartate. L-Aspartate + Oxygen <=> Iminoaspartate + Hydrogen peroxide (R00481, EC 1.4.3.16). Catalysed by L-aspartate oxidase: nadB (K2F26_14345).
2. Iminoaspartate <=> Quinolinate. Quinolinate + 2 H2O + Orthophosphate <=> Iminoaspartate + Glycerone phosphate (R04292, EC 2.5.1.72). Catalysed by quinolinate synthase: nadA (K2F26_02300).
3. Quinolinate <=> Nicotinate D-ribonucleotide. Nicotinate D-ribonucleotide + Diphosphate + CO2 <=> Quinolinate + 5-Phospho-alpha-D-ribose 1-diphosphate (R03348, EC 2.4.2.19). Catalysed by nicotinate-nucleotide pyrophosphorylase (carboxylating): nadC (K2F26_02095).
4. Nicotinate D-ribonucleotide <=> Deamino-NAD+. ATP + Nicotinate D-ribonucleotide <=> Diphosphate + Deamino-NAD+ (R03005, EC 2.7.7.18). Catalysed by nicotinate-nucleotide adenylyltransferase: nadD (K2F26_13635), K2F26_17605.
5. Deamino-NAD+ <=> NAD+. ATP + Deamino-NAD+ + L-Glutamine + H2O <=> AMP + Diphosphate + NAD+ + L-Glutamate (R00257, EC 6.3.5.1). Catalysed by NAD+ synthase (glutamine-hydrolysing): K2F26_17595.

[Coenzyme A biosynthesis, pantothenate => CoA (module M00120, complete in this genome)]
1. Pantothenate <=> D-4'-Phosphopantothenate. ATP + Pantothenate <=> ADP + D-4'-Phosphopantothenate (R03018, EC 2.7.1.33). Catalysed by type III pantothenate kinase: K2F26_18970.
2. D-4'-Phosphopantothenate <=> (R)-4'-Phosphopantothenoyl-L-cysteine. CTP + D-4'-Phosphopantothenate + L-Cysteine <=> CMP + Diphosphate + (R)-4'-Phosphopantothenoyl-L-cysteine (R04231, EC 6.3.2.5). Catalysed by phosphopantothenoylcysteine decarboxylase / phosphopantothenate---cysteine ligase: coaBC (K2F26_23700).
3. (R)-4'-Phosphopantothenoyl-L-cysteine <=> Pantetheine 4'-phosphate. (R)-4'-Phosphopantothenoyl-L-cysteine <=> Pantetheine 4'-phosphate + CO2 (R03269, EC 4.1.1.36). Catalysed by phosphopantothenoylcysteine decarboxylase / phosphopantothenate---cysteine ligase: coaBC.
4. Pantetheine 4'-phosphate <=> Dephospho-CoA. ATP + Pantetheine 4'-phosphate <=> Diphosphate + Dephospho-CoA (R03035, EC 2.7.7.3). Catalysed by pantetheine-phosphate adenylyltransferase: coaD (K2F26_24000).
5. Dephospho-CoA <=> CoA. ATP + Dephospho-CoA <=> ADP + CoA (R00130, EC 2.7.1.24). Catalysed by dephospho-CoA kinase: coaE (K2F26_23330).

[Molybdenum cofactor biosynthesis, GTP => molybdenum cofactor (module M00880, complete in this genome)]
1. GTP <=> (8S)-3',8-Cyclo-7,8-dihydroguanosine 5'-triphosphate. GTP + S-Adenosyl-L-methionine + Reduced acceptor <=> (8S)-3',8-Cyclo-7,8-dihydroguanosine 5'-triphosphate + 5'-Deoxyadenosine + L-Methionine + Acceptor (R09394, EC 4.1.99.22). Catalysed by GTP 3',8-cyclase: moaA (K2F26_22820).
2. (8S)-3',8-Cyclo-7,8-dihydroguanosine 5'-triphosphate <=> Precursor Z. (8S)-3',8-Cyclo-7,8-dihydroguanosine 5'-triphosphate + H2O <=> Precursor Z + Diphosphate (R11372, EC 4.6.1.17). Catalysed by cyclic pyranopterin monophosphate synthase: moaC (K2F26_10380).
3. Precursor Z <=> Molybdopterin. Precursor Z + 2 Thiocarboxy-[sulfur-carrier protein] <=> Molybdopterin + 2 Sulfur-carrier protein (R09395, EC 2.8.1.12). Catalysed by molybdopterin synthase catalytic subunit: K2F26_00675.
4. Molybdopterin <=> Adenylated molybdopterin. ATP + Molybdopterin <=> Diphosphate + Adenylated molybdopterin (R09726, EC 2.7.7.75). Catalysed by molybdopterin adenylyltransferase: K2F26_07875.
5. Adenylated molybdopterin <=> Molybdoenzyme molybdenum cofactor. Adenylated molybdopterin + Molybdate <=> Molybdoenzyme molybdenum cofactor + AMP + H2O (R09735, EC 2.10.1.1). Catalysed by molybdopterin molybdotransferase: K2F26_14080.

[Biotin biosynthesis, BioU pathway, pimeloyl-ACP/CoA => biotin (module M00950, complete in this genome)]
1. Pimeloyl-[acyl-carrier protein] <=> 8-Amino-7-oxononanoate. Pimeloyl-[acyl-carrier protein] + L-Alanine <=> 8-Amino-7-oxononanoate + Acyl-carrier protein + CO2 (R10124, EC 2.3.1.47). Catalysed by 8-amino-7-oxononanoate synthase: bioF (K2F26_12350).
2. New starting compound: Pimeloyl-CoA <=> 8-Amino-7-oxononanoate. Pimeloyl-CoA + L-Alanine <=> 8-Amino-7-oxononanoate + CoA + CO2 (R03210, EC 2.3.1.47). Catalysed by 8-amino-7-oxononanoate synthase: bioF.
3. 8-Amino-7-oxononanoate <=> 8-Amino-7-(carboxyamino)nonanoate. 8-Amino-7-oxononanoate + Protein lysine + CO2 <=> 8-Amino-7-(carboxyamino)nonanoate + [Protein]-(S)-2-amino-6-oxohexanoate (R12935, EC 2.6.1.121). Catalysed by 8-amino-7-oxononanoate carboxylating dehydrogenase: K2F26_17960.
4. 8-Amino-7-(carboxyamino)nonanoate <=> Dethiobiotin. 8-Amino-7-(carboxyamino)nonanoate + ATP <=> Dethiobiotin + ADP + Orthophosphate (R12934, EC 6.3.3.3). Catalysed by dethiobiotin synthetase: bioD (K2F26_12395).
5. Dethiobiotin <=> Biotin. Dethiobiotin + Sulfur donor + 2 S-Adenosyl-L-methionine + 2 e- + 2 H+ <=> Biotin + 2 L-Methionine + 2 5'-Deoxyadenosine (R01078, EC 2.8.1.6). Catalysed by biotin synthase: bioB (K2F26_03565).

[Adenine ribonucleotide biosynthesis, IMP => ADP,ATP (module M00049, complete in this genome)]
1. IMP <=> N6-(1,2-Dicarboxyethyl)-AMP. GTP + IMP + L-Aspartate <=> GDP + Orthophosphate + N6-(1,2-Dicarboxyethyl)-AMP (R01135, EC 6.3.4.4). Catalysed by adenylosuccinate synthase: K2F26_10650.
2. N6-(1,2-Dicarboxyethyl)-AMP <=> AMP. N6-(1,2-Dicarboxyethyl)-AMP <=> Fumarate + AMP (R01083, EC 4.3.2.2). Catalysed by adenylosuccinate lyase: purB.
3. AMP <=> ADP. ATP + AMP <=> 2 ADP (R00127, EC 2.7.4.3). Catalysed by adenylate kinase: K2F26_03845, K2F26_07600, K2F26_22100, K2F26_22285.
4. ADP <=> ATP. ATP + NDP <=> ADP + Nucleoside triphosphate (R00331, EC 2.7.4.6). Catalysed by nucleoside-diphosphate kinase: ndk.

[Glycine cleavage system (module M00621, complete in this genome)]
1. Glycine + Lipoylprotein <=> [Protein]-S8-aminomethyldihydrolipoyllysine + CO2 (R03425, EC 1.4.4.2). Catalysed by glycine cleavage system P protein (glycine dehydrogenase): gcvP (K2F26_02045).
2. [Protein]-S8-aminomethyldihydrolipoyllysine + Tetrahydrofolate <=> Dihydrolipoylprotein + 5,10-Methylenetetrahydrofolate + Ammonia (R04125, EC 2.1.2.10). Catalysed by glycine cleavage system T protein (aminomethyltransferase): gcvT (K2F26_02025).
3. Dihydrolipoylprotein <=> Lipoylprotein. Dihydrolipoylprotein + NAD+ <=> Lipoylprotein + NADH + H+ (R03815, EC 1.8.1.4). Catalysed by dihydrolipoyl dehydrogenase: lpdA (K2F26_18080).
4. From the substrate of step 2: Glycine + Tetrahydrofolate <=> Ammonia + 5,10-Methylenetetrahydrofolate. Glycine + Tetrahydrofolate + NAD+ <=> 5,10-Methylenetetrahydrofolate + Ammonia + CO2 + NADH + H+ (R01221, EC 1.4.1.27). Catalysed by glycine cleavage system P protein (glycine dehydrogenase): gcvP; dihydrolipoyl dehydrogenase: lpdA; glycine cleavage system T protein (aminomethyltransferase): gcvT; glycine cleavage system H protein: gcvH (K2F26_02030).

[Leucine biosynthesis, 2-oxoisovalerate => 2-oxoisocaproate (module M00432, complete in this genome)]
1. 3-Methyl-2-oxobutanoic acid + Acetyl-CoA <=> alpha-Isopropylmalate. alpha-Isopropylmalate + CoA <=> Acetyl-CoA + 3-Methyl-2-oxobutanoic acid + H2O (R01213, EC 2.3.3.13). Catalysed by 2-isopropylmalate synthase: K2F26_05815, cimA (K2F26_15390).
2. alpha-Isopropylmalate => (2R,3S)-3-Isopropylmalate. alpha-Isopropylmalate <=> 2-Isopropylmaleate + H2O (R03968, EC 4.2.1.33). Catalysed by 3-isopropylmalate/(R)-2-methylmalate dehydratase large subunit: leuC (K2F26_17375); 3-isopropylmalate/(R)-2-methylmalate dehydratase small subunit: leuD (K2F26_17370). Then: (2R,3S)-3-Isopropylmalate <=> 2-Isopropylmaleate + H2O (R04001, EC 4.2.1.33). Catalysed by 3-isopropylmalate/(R)-2-methylmalate dehydratase large subunit: leuC; 3-isopropylmalate/(R)-2-methylmalate dehydratase small subunit: leuD.
3. (2R,3S)-3-Isopropylmalate <=> 4-Methyl-2-oxopentanoate. (2R,3S)-3-Isopropylmalate + NAD+ <=> (2S)-2-Isopropyl-3-oxosuccinate + NADH + H+ (R04426, EC 1.1.1.85). Catalysed by 3-isopropylmalate dehydrogenase: leuB (K2F26_21590). Then: 4-Methyl-2-oxopentanoate + CO2 <=> (2S)-2-Isopropyl-3-oxosuccinate (R01652). Non-enzymatic.

[Fatty acid biosynthesis, initiation (module M00082, complete in this genome)]
1. Acetyl-CoA <=> Malonyl-CoA. ATP + Acetyl-CoA + HCO3- <=> ADP + Orthophosphate + Malonyl-CoA (R00742, EC 6.4.1.2). Catalysed by acetyl-CoA carboxylase, biotin carboxylase subunit: accC (K2F26_11550); acetyl-CoA carboxylase carboxyl transferase subunit alpha: K2F26_22855; acetyl-CoA carboxylase carboxyl transferase subunit beta: accD (K2F26_21575); acetyl-CoA carboxylase biotin carboxyl carrier protein: accB (K2F26_09820).
2. Malonyl-CoA <=> Malonyl-[acyl-carrier protein]. Malonyl-CoA + Acyl-carrier protein <=> CoA + Malonyl-[acyl-carrier protein] (R01626, EC 2.3.1.39). Catalysed by [acyl-carrier-protein] S-malonyltransferase: fabD (K2F26_17220).
3. From the substrate of step 1: Acetyl-CoA <=> Acetyl-[acyl-carrier protein]. Reaction R01624.
4. Acetyl-[acyl-carrier protein] + Malonyl-[acyl-carrier protein] <=> Acetoacetyl-[acp]. Reaction R04355 (fabF, K2F26_18690), as in step 1 of module M00083.
Alternative to steps 3-4: Acetyl-CoA + Malonyl-[acyl-carrier protein] <=> Acetoacetyl-[acp]. Acetyl-CoA + Malonyl-[acyl-carrier protein] <=> Acetoacetyl-[acp] + CoA + CO2 (R10707, EC 2.3.1.180). Catalysed by 3-oxoacyl-[acyl-carrier-protein] synthase III: K2F26_17230.

[Pyruvate oxidation, pyruvate => acetyl-CoA (module M00307, complete in this genome)]
1. Pyruvate + Thiamin diphosphate => 2-(alpha-Hydroxyethyl)thiamine diphosphate. Pyruvate + Thiamin diphosphate <=> 2-(alpha-Hydroxyethyl)thiamine diphosphate + CO2 (R00014, EC 1.2.4.1, 2.2.1.6). Catalysed by pyruvate dehydrogenase E1 component subunit alpha: pdhA (K2F26_09915); pyruvate dehydrogenase E1 component subunit beta: K2F26_15880; acetolactate synthase I/II/III large subunit: K2F26_12370, ilvB (K2F26_17030); acetolactate synthase I/III small subunit: ilvN (K2F26_16525).
2. 2-(alpha-Hydroxyethyl)thiamine diphosphate + Enzyme N6-(lipoyl)lysine <=> [Dihydrolipoyllysine-residue acetyltransferase] S-acetyldihydrolipoyllysine + Thiamin diphosphate (R03270, EC 1.2.4.1). Catalysed by pyruvate dehydrogenase E1 component subunit alpha: pdhA; pyruvate dehydrogenase E1 component subunit beta: K2F26_15880.
3. [Dihydrolipoyllysine-residue acetyltransferase] S-acetyldihydrolipoyllysine => Acetyl-CoA + Enzyme N6-(dihydrolipoyl)lysine. Acetyl-CoA + Enzyme N6-(dihydrolipoyl)lysine <=> CoA + [Dihydrolipoyllysine-residue acetyltransferase] S-acetyldihydrolipoyllysine (R02569, EC 2.3.1.12). Catalysed by pyruvate dehydrogenase E2 component (dihydrolipoyllysine-residue acetyltransferase): K2F26_15570.
Alternative to steps 1-3: Pyruvate <=> Acetyl-CoA. Pyruvate + CoA + NAD+ <=> Acetyl-CoA + CO2 + NADH + H+ (R00209, EC 1.2.1.104). Catalysed by pyruvate dehydrogenase E1 component subunit alpha: pdhA; pyruvate dehydrogenase E1 component subunit beta: K2F26_15880; dihydrolipoyl dehydrogenase: lpdA; pyruvate dehydrogenase E2 component (dihydrolipoyllysine-residue acetyltransferase): K2F26_15570. Alternatively: 2 Reduced ferredoxin + Acetyl-CoA + CO2 + 2 H+ <=> 2 Oxidized ferredoxin + Pyruvate + CoA (R01196, EC 1.2.7.1). Catalysed by pyruvate-ferredoxin/flavodoxin oxidoreductase: nifJ (K2F26_12075), nifJ (K2F26_13325). Alternatively: Pyruvate + CoA + Oxidized flavodoxin <=> Acetyl-CoA + CO2 + Reduced flavodoxin (R10866, EC 1.2.8.1). Catalysed by pyruvate-ferredoxin/flavodoxin oxidoreductase: nifJ.
4. Enzyme N6-(dihydrolipoyl)lysine <=> Enzyme N6-(lipoyl)lysine. Enzyme N6-(dihydrolipoyl)lysine + NAD+ <=> Enzyme N6-(lipoyl)lysine + NADH + H+ (R07618, EC 1.8.1.4). Catalysed by dihydrolipoyl dehydrogenase: lpdA.

[dTDP-L-Rha biosynthesis, Glc-1P => dTDP-L-Rha (module M00793, complete in this genome)]
1. D-Glucose 1-phosphate <=> dTDP-glucose. dTTP + D-Glucose 1-phosphate <=> Diphosphate + dTDP-glucose (R02328, EC 2.7.7.24). Catalysed by glucose-1-phosphate thymidylyltransferase: rfbA (K2F26_07960).
2. dTDP-glucose <=> dTDP-4-oxo-6-deoxy-D-glucose. dTDP-glucose <=> dTDP-4-oxo-6-deoxy-D-glucose + H2O (R06513, EC 4.2.1.46). Catalysed by dTDP-glucose 4,6-dehydratase: rfbB (K2F26_07955).
3. dTDP-4-oxo-6-deoxy-D-glucose <=> dTDP-4-dehydro-beta-L-rhamnose (R06514, EC 5.1.3.13). Catalysed by dTDP-4-dehydrorhamnose 3,5-epimerase: rfbC (K2F26_07965), rfbC (K2F26_10770).
4. dTDP-4-dehydro-beta-L-rhamnose <=> dTDP-L-rhamnose. dTDP-L-rhamnose + NADP+ <=> dTDP-4-dehydro-beta-L-rhamnose + NADPH + H+ (R02777, EC 1.1.1.133). Catalysed by dTDP-4-dehydrorhamnose reductase: K2F26_02065, rfbD (K2F26_07970).

[Lipoic acid biosynthesis, plants and bacteria, octanoyl-ACP => dihydrolipoyl-E2/H (module M00881, complete in this genome)]
1. Octanoyl-[acp] <=> [Lipoyl-carrier protein E2]-N6-octanoyl-L-lysine. Octanoyl-[acp] + Lipoyl-carrier protein E2 <=> [Lipoyl-carrier protein E2]-N6-octanoyl-L-lysine + Acyl-carrier protein (R12427, EC 2.3.1.181). Catalysed by lipoyl(octanoyl) transferase: lipB (K2F26_03725).
2. [Lipoyl-carrier protein E2]-N6-octanoyl-L-lysine <=> Enzyme N6-(dihydrolipoyl)lysine. [Lipoyl-carrier protein E2]-N6-octanoyl-L-lysine + [Fe-S] cluster scaffold protein carrying a [4Fe-4S]2+ cluster + 2 S-Adenosyl-L-methionine + 2 Reduced [2Fe-2S] ferredoxin + 8 H+ <=> Enzyme N6-(dihydrolipoyl)lysine + [Fe-S] cluster scaffold protein + 2 Hydrogen sulfide + 4 Fe2+ + 2 L-Methionine + 2 5'-Deoxyadenosine + 2 Oxidized [2Fe-2S] ferredoxin (R12423, EC 2.8.1.8). Catalysed by lipoyl synthase: lipA (K2F26_04655), lipA (K2F26_21870).
3. From the substrate of step 1: Octanoyl-[acp] <=> [Glycine cleavage system H]-N6-octanoyl-L-lysine. Octanoyl-[acp] + Glycine cleavage system H <=> [Glycine cleavage system H]-N6-octanoyl-L-lysine + Acyl-carrier protein (R12428, EC 2.3.1.181). Catalysed by lipoyl(octanoyl) transferase: lipB.
4. [Glycine cleavage system H]-N6-octanoyl-L-lysine <=> Dihydrolipoylprotein. [Glycine cleavage system H]-N6-octanoyl-L-lysine + [Fe-S] cluster scaffold protein carrying a [4Fe-4S]2+ cluster + 2 S-Adenosyl-L-methionine + 2 Reduced [2Fe-2S] ferredoxin + 8 H+ <=> Dihydrolipoylprotein + [Fe-S] cluster scaffold protein + 2 Hydrogen sulfide + 4 Fe2+ + 2 L-Methionine + 2 5'-Deoxyadenosine + 2 Oxidized [2Fe-2S] ferredoxin (R12424, EC 2.8.1.8). Catalysed by lipoyl synthase: lipA.

[Guanitoxin biosynthesis, arginine => guanitoxin (module M01067, complete in this genome)]
1. L-Arginine <=> (2S,4S)-4-Hydroxy-L-arginine. L-Arginine + Oxygen <=> (2S,4S)-4-Hydroxy-L-arginine (R13739, EC 1.14.-.-). Catalysed by L-arginine 4-hydroxylase: gntB (K2F26_16460).
2. (2S,4S)-4-Hydroxy-L-arginine <=> L-Enduracididine. (2S,4S)-4-Hydroxy-L-arginine <=> L-Enduracididine + H2O (R13740, EC 4.2.1.-). Catalysed by 4-hydroxy-L-arginine cyclase: gntC (K2F26_16465).
3. L-Enduracididine <=> (3S)-3-Hydroxy-L-enduracididine. Reaction R10413.
4. (3S)-3-Hydroxy-L-enduracididine <=> Preguanitoxin (R13741). Catalysed by 3-hydroxy-L-enduracididine aldolase: gntG (K2F26_16485); guanitoxin biosynthesis transaminase: gntE (K2F26_16475); guanitoxin biosynthesis N-methyltransferase: gntF (K2F26_16480).
5. Preguanitoxin <=> Preguanitoxin N-oxide. Preguanitoxin + Oxygen + NADPH + H+ <=> Preguanitoxin N-oxide + NADP+ + H2O (R13742, EC 1.14.13.-). Catalysed by preguanitoxin N-hydroxylase: gntA (K2F26_16455).
6. Preguanitoxin N-oxide <=> Anatoxin a(s) (R13743). Catalysed by preguanitoxin-N-oxide kinase: gntI (K2F26_16495); guanitoxin biosynthesis O-methyltransferase: gntJ (K2F26_16450).

[C10-C20 isoprenoid biosynthesis, bacteria (module M00364, complete in this genome)]
1. Dimethylallyl diphosphate + Isopentenyl diphosphate <=> Geranyl diphosphate. Dimethylallyl diphosphate + Isopentenyl diphosphate <=> Diphosphate + Geranyl diphosphate (R01658, EC 2.5.1.1). Catalysed by geranylgeranyl diphosphate synthase, type II: K2F26_10030.
2. Geranyl diphosphate + Isopentenyl diphosphate <=> trans,trans-Farnesyl diphosphate. Geranyl diphosphate + Isopentenyl diphosphate <=> Diphosphate + trans,trans-Farnesyl diphosphate (R02003, EC 2.5.1.10). Catalysed by geranylgeranyl diphosphate synthase, type II: K2F26_10030.
3. trans,trans-Farnesyl diphosphate + Isopentenyl diphosphate <=> Geranylgeranyl diphosphate. trans,trans-Farnesyl diphosphate + Isopentenyl diphosphate <=> Diphosphate + Geranylgeranyl diphosphate (R02061, EC 2.5.1.29). Catalysed by geranylgeranyl diphosphate synthase, type II: K2F26_10030.

[Proline biosynthesis, glutamate => proline (module M00015, complete in this genome)]
1. L-Glutamate <=> L-Glutamyl 5-phosphate. ATP + L-Glutamate <=> ADP + L-Glutamyl 5-phosphate (R00239, EC 2.7.2.11). Catalysed by glutamate 5-kinase: proB (K2F26_09705).
2. L-Glutamyl 5-phosphate <=> L-Glutamate 5-semialdehyde. L-Glutamate 5-semialdehyde + Orthophosphate + NADP+ <=> L-Glutamyl 5-phosphate + NADPH + H+ (R03313, EC 1.2.1.41). Catalysed by glutamate-5-semialdehyde dehydrogenase: K2F26_06460, K2F26_19755.
3. L-Glutamate 5-semialdehyde <=> (S)-1-Pyrroline-5-carboxylate. L-Glutamate 5-semialdehyde <=> (S)-1-Pyrroline-5-carboxylate + H2O (R03314). Non-enzymatic.
4. (S)-1-Pyrroline-5-carboxylate <=> L-Proline. L-Proline + NADP+ <=> (S)-1-Pyrroline-5-carboxylate + NADPH + H+ (R01251, EC 1.5.1.2). Catalysed by pyrroline-5-carboxylate reductase: proC (K2F26_00190), proC (K2F26_01250).

[Glycogen biosynthesis, glucose-1P => glycogen/starch (module M00854, complete in this genome)]
1. D-Glucose 1-phosphate <=> UDP-glucose. Reaction R00289.
2. UDP-glucose <=> Amylose. Reaction R00292.
3. From the substrate of step 1: D-Glucose 1-phosphate <=> ADP-glucose. ATP + D-Glucose 1-phosphate <=> Diphosphate + ADP-glucose (R00948, EC 2.7.7.27). Catalysed by glucose-1-phosphate adenylyltransferase: K2F26_05495.
4. ADP-glucose <=> Amylose. ADP-glucose + Amylose <=> ADP + Amylose (R02421, EC 2.4.1.21). Catalysed by starch synthase: glgA (K2F26_01160), glgA (K2F26_14650).
5. Amylose <=> Starch (R02110, EC 2.4.1.18). Catalysed by 1,4-alpha-glucan branching enzyme: glgB (K2F26_23545); 1,4-alpha-glucan branching enzyme: K2F26_18040.

[GDP-Man biosynthesis, Fru-6P => GDP-Man (module M01000, complete in this genome)]
1. D-Fructose 6-phosphate <=> D-Mannose 6-phosphate. D-Mannose 6-phosphate <=> D-Fructose 6-phosphate (R00772, EC 5.3.1.8). Catalysed by mannose-6-phosphate isomerase: K2F26_08245, K2F26_14315.
2. D-Mannose 6-phosphate <=> D-Mannose 1-phosphate (R01818, EC 5.4.2.8). Catalysed by mannose-1-phosphate guanylyltransferase / phosphomannomutase: K2F26_10990.
3. D-Mannose 1-phosphate <=> GDP-mannose. GTP + D-Mannose 1-phosphate <=> Diphosphate + GDP-mannose (R00885, EC 2.7.7.13). Catalysed by mannose-1-phosphate guanylyltransferase: K2F26_22005; mannose-1-phosphate guanylyltransferase: K2F26_19160; mannose-1-phosphate guanylyltransferase / phosphomannomutase: K2F26_10990.

[Cysteine biosynthesis, serine => cysteine (module M00021, complete in this genome)]
1. L-Serine <=> O-Acetyl-L-serine. L-Serine + Acetyl-CoA <=> O-Acetyl-L-serine + CoA (R00586, EC 2.3.1.30). Catalysed by serine O-acetyltransferase: cysE (K2F26_15465), cysE (K2F26_20840).
2. O-Acetyl-L-serine + Hydrogen sulfide <=> L-Cysteine. O-Acetyl-L-serine + Hydrogen sulfide <=> L-Cysteine + Acetate (R00897, EC 2.5.1.47). Catalysed by cysteine synthase: cysK (K2F26_03950), K2F26_08365, cysK (K2F26_09460), K2F26_10535.

[Assimilatory nitrate reduction, nitrate => ammonia (module M00531, complete in this genome)]
1. Nitrate <=> Nitrite. Nitrite + H2O + 2 Oxidized ferredoxin <=> Nitrate + 2 Reduced ferredoxin (R00791, EC 1.7.7.2). Catalysed by ferredoxin-nitrate reductase: K2F26_02860.
2. Nitrite <=> Ammonia. Ammonia + 2 H2O + 6 Oxidized ferredoxin <=> Nitrite + 6 Reduced ferredoxin + 6 H+ (R00790, EC 1.7.7.1). Catalysed by ferredoxin-nitrite reductase: K2F26_02835, cobG (K2F26_22405).

[CAM (Crassulacean acid metabolism), dark (module M00168, complete in this genome)]
1. Phosphoenolpyruvate + CO2 <=> Oxaloacetate. Orthophosphate + Oxaloacetate <=> H2O + Phosphoenolpyruvate + CO2 (R00345, EC 4.1.1.31). Catalysed by phosphoenolpyruvate carboxylase: ppc (K2F26_04305).
2. Oxaloacetate <=> (S)-Malate. (S)-Malate + NAD+ <=> Oxaloacetate + NADH + H+ (R00342, EC 1.1.1.37). Catalysed by malate dehydrogenase: mdh (K2F26_07220).

[Proline degradation, proline => glutamate (module M00970, complete in this genome)]
1. L-Proline <=> (S)-1-Pyrroline-5-carboxylate. L-Proline + Quinone <=> (S)-1-Pyrroline-5-carboxylate + Hydroquinone (R01253, EC 1.5.5.2). Catalysed by RHH-type transcriptional regulator, proline utilization regulon repressor / proline dehydrogenase / delta 1-pyrroline-5-carboxylate dehydrogenase: pruA (K2F26_05085).
2. (S)-1-Pyrroline-5-carboxylate <=> L-Glutamate 5-semialdehyde. L-Glutamate 5-semialdehyde <=> (S)-1-Pyrroline-5-carboxylate + H2O (R03314). Non-enzymatic.
3. L-Glutamate 5-semialdehyde <=> L-Glutamate. L-Glutamate 5-semialdehyde + NADP+ + H2O <=> L-Glutamate + NADPH + H+ (R13148, EC 1.2.1.88). Catalysed by RHH-type transcriptional regulator, proline utilization regulon repressor / proline dehydrogenase / delta 1-pyrroline-5-carboxylate dehydrogenase: pruA.

[GDP-L-Fuc biosynthesis, GDP-Man => GDP-L-Fuc (module M01016, complete in this genome)]
1. GDP-mannose <=> GDP-4-dehydro-6-deoxy-D-mannose. GDP-mannose <=> GDP-4-dehydro-6-deoxy-D-mannose + H2O (R00888, EC 4.2.1.47). Catalysed by GDPmannose 4,6-dehydratase: gmd (K2F26_07130).
